Transport, Golgi in Yarrowia lipolytica CLIB122
Subsystem of blankName (JBiaggi/GECKO), a genome-scale metabolic model of Yarrowia lipolytica CLIB122. It holds 5 reactions.

- complex sphingolipid [Golgi] <-> complex sphingolipid [cytoplasm]. complex sphingolipid transport, no gene assigned.
- GDP [Golgi] <-> GDP [cytoplasm]. GDP transport, no gene assigned.
- GDP-alpha-D-mannose [cytoplasm] <-> GDP-alpha-D-mannose [Golgi]. GDP-alpha-D-mannose transport, no gene assigned.
- H+_p+1 [cytoplasm] <-> H+_p+1 [Golgi]. H+ diffusion, no gene assigned.
- H2O [cytoplasm] <-> H2O [Golgi]. water diffusion, no gene assigned.